Riboflavin metabolism in an organism or community that the file does not name
Subsystem of 645462.3.PATRIC.KEGGprot.bhi (csbl/cdifficile_diet_interactions), a genome-scale metabolic model of an organism or community that the file does not name. It holds 10 reactions and 16 genes.
The model file names no subsystems; reactions are grouped by the subsystem or pathway that their identifiers have in BiGG, VMH, KEGG or MetaCyc, so a group may be only a fragment of its pathway.
Gene identifiers with a prefix, such as arn:CGK93_10245, appear to be sequence matches in KEGG and can belong to other species.

1. GTP 7,8-8,9-dihydrolase (diphosphate-forming), EC 3.5.4.25
   3 H2O + GTP => Formate + 2,5-Diamino-6-(5'-phosphoribosylamino)-4-pyrimidineone + PPi + 3 H+  (cytosol)
   Genes: arn:CGK93_10245 or cdc:CD196_1621 or cdf:CD630_16980

2. 2,5-Diamino-6-hydroxy-4-(5-phosphoribosylamino)-pyrimidine 2-aminohydrolase, EC 3.5.4.26
   H2O + H+ + 2,5-Diamino-6-(5'-phosphoribosylamino)-4-pyrimidineone => 5-Amino-6--5-phosphoribosylaminouracil + NH3  (cytosol)
   Genes: cdc:CD196_1623

3. 5-Amino-6-(5-Phosphoribitylamino)Uracil:Nadp+ 1'-Oxidoreductase, EC 1.1.1.193
   NADP + 5-Amino-6--5-phosphoribitylaminouracil <=> NADPH + H+ + 5-Amino-6--5-phosphoribosylaminouracil  (cytosol)
   Genes: cdc:CD196_1623

4. 5-amino-6-(5-phosphoribitylamino)uracil phosphatase, EC 3.1.3.-, 3.1.3.104
   5-Amino-6--5-phosphoribitylaminouracil + H2O => 4--1-D-Ribitylamino-5-aminouracil + Phosphate  (cytosol)
   Genes: vhl:BME96_15615 or ebm:SG0102_09960 or pof:GS400_19460 or erm:EYR00_04730 or vig:BKP57_17365 or fpd:CTM68_09610 or bso:BSNT_06749

5. 5-amino-6-(D-ribitylamino)uracil butanedionetransferase, EC 2.5.1.78
   3-4-dihydroxy-2-butanone4-phosphate + 4--1-D-Ribitylamino-5-aminouracil => 6-7-Dimethyl-8--1-D-ribityllumazine + 2 H2O + Phosphate + H+  (cytosol)
   Genes: cdc:CD196_1620

6. 6,7-Dimethyl-8-(1-D-ribityl)lumazine:6,7-dimethyl-8-(1-D-ribityl), EC 2.5.1.9
   H+ + 2 6-7-Dimethyl-8--1-D-ribityllumazine => Riboflavin + 4--1-D-Ribitylamino-5-aminouracil  (cytosol)
   Genes: cdf:CD630_16990

7. ATP:riboflavin 5'-phosphotransferase, EC 2.7.1.26
   ATP + Riboflavin <=> ADP + FMN  (cytosol)
   Genes: fsa:C5Q98_01020 or sbr:SY1_23010 or cdc:CD196_1177

8. Fmn Hydrolase, EC 3.1.3.-, 3.1.3.102, 3.1.3.2
   H2O + FMN => Riboflavin + Phosphate + H+  (cytosol)
   Genes: ebm:SG0102_09960 or erm:EYR00_04730

9. ATP:FMN adenylyltransferase, EC 2.7.7.2
   ATP + FMN => PPi + FAD  (cytosol)
   Genes: fsa:C5Q98_01020 or sbr:SY1_23010 or cdc:CD196_1177

10. 3,4-Dihydroxy-2-butanone 4-phosphate synthase, EC 4.1.99.12
   D-Ribulose5-phosphate => Formate + H+ + 3-4-dihydroxy-2-butanone4-phosphate  (cytosol)
   Genes: cdc:CD196_1621 or cdf:CD630_16980

Genes: arn:CGK93_10245, cdc:CD196_1621, cdf:CD630_16980, vhl:BME96_15615, ebm:SG0102_09960, pof:GS400_19460, erm:EYR00_04730, vig:BKP57_17365, fpd:CTM68_09610, bso:BSNT_06749, cdc:CD196_1620, cdf:CD630_16990, cdc:CD196_1623, fsa:C5Q98_01020, sbr:SY1_23010, cdc:CD196_1177